Folate biosynthesis in an organism or community that the file does not name
Subsystem of allOutput (diCenzo-GC/Rhizobium_review_article), a genome-scale metabolic model of an organism or community that the file does not name. It holds 11 reactions and 11 genes.
The model file names no subsystems; reactions are grouped by the subsystem or pathway that their identifiers have in BiGG, VMH, KEGG or MetaCyc, so a group may be only a fragment of its pathway.

1. 4-amino-4-deoxychorismate synthase (rxn01257b), EC 2.6.1.85
   NH3 + Chorismate <-> ADC  (cytosol)
   Genes: smc04013 or UnknownC
   Note: PROTEIN_ASSOCIATION:(PabB or UnknownC);KEGG_RID:;PROTEIN_CLASS:;SUPPORT_LEVEL:Predicted;REFERENCES:;pabB did not appear essential inthis TnSeq study, suggesting that if PabB catalyzes this reaction, there must be a bypass or another ezyme capable of complementing for its loss.  One possibility would be TrpE.  Additionally, generally this reaction would involve L-glutamate and have two subunits, PabB and PabA.  However, no pabA gene was found in the genome.  As PabA is not essential when there is exogenous ammonia, this reaction was prepared without PabA and with ammonia instead of glutamate.

2. 4-amino-4-deoxychorismate lyase (rxn03841), EC 4.1.3.38
   ADC -> Pyruvate + H+ + ABEE  (cytosol)
   Genes: smc04014 or UnknownC
   Note: PROTEIN_ASSOCIATION:(PabC or UnknownC);KEGG_RID:R05553;PROTEIN_CLASS:4.1.3.38;SUPPORT_LEVEL:Predicted;REFERENCES:;The gene smc04014 was annotated as a hypothetical protein in the genome.  However, given it is adjacent to pabB and its product has (weak) similarity to PabC enzymes, we predict this gene encodes a PabC enzyme and have annotated it as such.  However, smc04014 did not appear essential in this TnSeq data, suggesting that if if PabC catalyzes this reaction, there must be a bypass or another ezyme capable of complementing for its loss.  One possibility would be TrpG.

3. Dihydropteroate synthase (rxn02201), EC 2.5.1.15
   ABEE + 2-Amino-4-hydroxy-6-hydroxymethyl-7-8-dihydropteridinediphosphate -> PPi + Dihydropteroate  (cytosol)
   Genes: smc00462
   Note: PROTEIN_ASSOCIATION:FolP;KEGG_RID:R03067;PROTEIN_CLASS:2.5.1.15;SUPPORT_LEVEL:Experimental;REFERENCES:This study

4. Dihydrofolate synthase (rxn01603), EC 6.3.2.12, 6.3.2.17
   ATP + L-Glutamate + Dihydropteroate -> ADP + Phosphate + H+ + Dihydrofolate  (cytosol)
   Genes: smc02763
   Note: PROTEIN_ASSOCIATION:FolC;KEGG_RID:R02237;PROTEIN_CLASS:6.3.2.17;SUPPORT_LEVEL:Experimental;REFERENCES:This study

5. GTP cyclohydrolase - 1 (rxn00302), EC 3.5.4.16
   H2O + GTP -> Formamidopyrimidine nucleoside triphosphate  (cytosol)
   Genes: smc01005
   Note: PROTEIN_ASSOCIATION:FolE;KEGG_RID:R00428;PROTEIN_CLASS:3.5.4.16;SUPPORT_LEVEL:Experimental;REFERENCES:This study

6. GTP cyclohydrolase - 2 (rxn03419), EC 3.5.4.16
   H2O + Formamidopyrimidine nucleoside triphosphate <-> Formate + H+ + 2,5-Diaminopyrimidine nucleoside triphosphate  (cytosol)
   Genes: smc01005
   Note: PROTEIN_ASSOCIATION:FolE;KEGG_RID:R05046;PROTEIN_CLASS:3.5.4.16;SUPPORT_LEVEL:Experimental;REFERENCES:This study

7. GTP cyclohydrolase - 3 (rxn03421), EC 3.5.4.16
   2,5-Diaminopyrimidine nucleoside triphosphate <-> 2,5-Diamino-6-(5'-triphosphoryl-3',4'-trihydroxy-2'-oxopentyl)- amino-4-oxopyrimidine  (cytosol)
   Genes: smc01005
   Note: PROTEIN_ASSOCIATION:FolE;KEGG_RID:R05048;PROTEIN_CLASS:3.5.4.16;SUPPORT_LEVEL:Experimental;REFERENCES:This study

8. GTP cyclohydrolase - 3 (rxn03174), EC 3.5.4.16
   2,5-Diamino-6-(5'-triphosphoryl-3',4'-trihydroxy-2'-oxopentyl)- amino-4-oxopyrimidine -> H2O + 7,8-Dihydroneopterin 3'-triphosphate  (cytosol)
   Genes: smc01005
   Note: PROTEIN_ASSOCIATION:FolE;KEGG_RID:R04639;PROTEIN_CLASS:3.5.4.16;SUPPORT_LEVEL:Experimental;REFERENCES:This study

9. 2-Amino-4-hydroxy-6-(erythro-1,2,3-trihydroxypropyl) (rxn03167), EC 3.1.3.1
   3 H2O + 7,8-Dihydroneopterin 3'-triphosphate -> 3 Phosphate + 3 H+ + Dihydroneopterin  (cytosol)
   Genes: smc01907 or smc03108 or smc03243
   Note: PROTEIN_ASSOCIATION:(Smc01907 or Smc03108 or Smc03243);KEGG_RID:R04620;PROTEIN_CLASS:3.1.3.1;SUPPORT_LEVEL:Predicted;REFERENCES:;The ezyme(s) catalyzing this reaction has not been examined in S. meliloti.  The Smc01907 and Smc03108 were taken from the Kbase automated S. meliloti metabolic reconstruction, and Smc03243 is from KEGG.  Which, if any of these, perform this reaction requires further study.

10. Dihydroneopterin aldolase (rxn02504), EC 4.1.2.25
   Dihydroneopterin <-> Glycolaldehyde + 6-hydroxymethyl dihydropterin  (cytosol)
   Genes: smc00463
   Note: PROTEIN_ASSOCIATION:FolB;KEGG_RID:R03504;PROTEIN_CLASS:4.1.2.25;SUPPORT_LEVEL:Experimental;REFERENCES:This study

11. 2-amino-4-hydroxy-6-hydroxymethyldihydropteridine diphosphokinase (rxn02503), EC 2.7.6.3
   ATP + 6-hydroxymethyl dihydropterin <-> AMP + 2-Amino-4-hydroxy-6-hydroxymethyl-7-8-dihydropteridinediphosphate  (cytosol)
   Genes: smc00465
   Note: PROTEIN_ASSOCIATION:FolK;KEGG_RID:R03503;PROTEIN_CLASS:2.7.6.3;SUPPORT_LEVEL:Experimental;REFERENCES:This study

Genes: smc04013, UnknownC, smc04014, smc01005, smc01907, smc03108, smc03243, smc00463, smc00465, smc00462, smc02763